Benzoate degradation in Enterococcus faecalis ERV25
Subsystem of AGORA2 Enterococcus faecalis ERV25, a genome-scale metabolic model of Enterococcus faecalis ERV25, version 2.01. It holds 3 reactions and 2 genes.

reaction | equation | compartment | EC | gene rule | PMID
4-oxalocrotonate tautomerase | 2-Hydroxymuconate <-> 4-Oxalocrotonate | cytosol | 5.3.2.6 | HMPREF1331_RS14020 | -
4-Oxalocrotonate decarboxylase | H2O + H+ + 4-Oxalocrotonate <-> 4-Hydroxy-2-oxopentanoate + CO2 | cytosol | - | WP_002355939.1 | -
4-hydroxy-3-polyprenylbenzoate carboxy-lyase | 2-Polyprenylphenol + CO2 <-> 4-Hydroxy-3-polyprenylbenzoate + H+ | cytosol | - | WP_002355939.1 | -